One subsystem of iCN718 strain model 470.2911, a genome-scale metabolic model of Acinetobacter baumannii strain 470.2911: 7 reactions and 30 genes.

- H+ + NADH + Ubiquinone-8 → NAD+ + Ubiquinol-8 in the cytosol. NADH dehydrogenase (ubiquinone-8 ), encoded by (ABAYE3048 and ABAYE3049 and ABAYE3050 and ABAYE3051 and ABAYE3052 and ABAYE3053 and ABAYE3054 and ABAYE3055 and ABAYE3056 and ABAYE3057 and ABAYE3058 and ABAYE3059 and ABAYE3060) and (ABAYE0977 or ABAYE1736).
- H+ + Menaquinone 8 + NADH → Menaquinol 8 + NAD+ in the cytosol. NADH dehydrogenase (menaquinone-8 & 0 protons), encoded by (ABAYE3048 and ABAYE3049 and ABAYE3050 and ABAYE3051 and ABAYE3052 and ABAYE3053 and ABAYE3054 and ABAYE3055 and ABAYE3056 and ABAYE3057 and ABAYE3058 and ABAYE3059 and ABAYE3060) and (ABAYE0977 or ABAYE1736).
- 2-Demethylmenaquinone 8 + H+ + NADH → 2-Demethylmenaquinol 8 + NAD+ in the cytosol. NADH dehydrogenase (demethylmenaquinone-8 & 0 protons), encoded by (ABAYE3048 and ABAYE3049 and ABAYE3050 and ABAYE3051 and ABAYE3052 and ABAYE3053 and ABAYE3054 and ABAYE3055 and ABAYE3056 and ABAYE3057 and ABAYE3058 and ABAYE3059 and ABAYE3060) and (ABAYE0977 or ABAYE1736).
- FADH2 + Ubiquinone-8 → FAD + Ubiquinol-8 in the cytosol. Succinate dehyrdogenase, encoded by ABAYE0774 and ABAYE0775 and ABAYE0776 and sdhB.
- 2 H+ [cytosol] + 0.5 O2 [cytosol] + Ubiquinol-8 [cytosol] → H2O [cytosol] + 2 H+ [extracellular space] + Ubiquinone-8 [cytosol]. Cytochrome oxidase bd (ubiquinol-8: 2 protons), encoded by ABAYE1385 and ABAYE1386 and ABAYE1387 and ABAYE1388 and ABAYE1389 and ((ABAYE1636 and ABAYE1637) or (ABAYE2219 and ABAYE2220)).
- H2O + Diphosphate → H+ + 2 Phosphate in the cytosol. Inorganic diphosphatase (EC 3.6.1.1), encoded by ABAYE3675.
- ATP C10H12N5O13P3 + Phosphate ⇌ ADP C10H12N5O10P2 + Diphosphate in the cytosol. Polyphosphate kinase, encoded by ABAYE2803.

Subsystem: Oxidative phosphorylation